One subsystem of Path2Models BMID000000140892, a genome-scale metabolic model of Streptococcus pneumoniae (strain 70585): 4 reactions and 4 genes.
The model assigns no subsystems; reactions are grouped by the KEGG pathway of their KEGG reaction, so a group may be only a fragment of its pathway. Arrows are two-way because the pipeline did not curate directions.

- H(+) + beta-D-glucose 6-phosphate(2-) + ADP ⇌ ATP + D-glucopyranose in the intracellular. ATP:D-glucose 6-phosphotransferase (EC 2.7.1.1, 2.7.1.2), encoded by SP70585_0727.
- beta-D-glucose 6-phosphate(2-) ⇌ alpha-D-glucose 1-phosphate(2-) in the intracellular. alpha-D-Glucose 1-phosphate 1,6-phosphomutase (EC 5.4.2.2, 5.4.2.5), encoded by SP70585_1536.
- beta-D-glucose 6-phosphate(2-) ⇌ 1D-myo-inositol 3-phosphate(2-) in the intracellular. 1D-myo-inositol-3-phosphate lyase (isomerizing) (EC 5.5.1.4), no gene assigned.
- H2O + 1D-myo-inositol 3-phosphate(2-) ⇌ myo-inositol + phosphate in the intracellular. 1D-myo-Inositol 3-phosphate phosphohydrolase (EC 3.1.3.25), encoded by SP70585_1442 or MetaCyc_GH4U_1408_MONOMER.

Subsystem: Streptomycin biosynthesis